consensus_com (YunliEricHsieh/IMIC): Reactions with no subsystem (part 70 of 167)
Organism: an organism or community that the file does not name
47517 reactions and 12005 genes.

- H2O + 2 MNXM1 + MNXM584 => MNXM13 + MNXM729302 + MNXM729985 in the cytosol_2. MNXR107497_c2, encoded by HLX44_RS06610 or HLX44_RS17120.
- MNXM729302 + MNXM69 => H2O + MNXM1984 in the cytosol_2. MNXR113603_c2, no gene assigned.
- MNXM622 + MNXM1984 + MNXM730271 => 2 H2O + MNXM2758 + MNXM727945 in the cytosol_2. MNXR178013_c2, encoded by HLX44_RS03605.
- MNXM2758 => MNXM4961 in the cytosol_2. MNXR113369_c2, encoded by HLX44_RS03620.
- 2 MNXM1 + MNXM1101289 + MNXM4961 => MNXM11 + MNXM13 + MNXM662 in the cytosol_2. MNXR114031_c2, encoded by HLX44_RS14320.
- MNXM3 + MNXM662 => MNXM40333 + MNXM256 in the cytosol_2. MNXR104907_c2, encoded by HLX44_RS21985.
- MNXM1103847 + MNXM256 => MNXM23 + MNXM1705 in the cytosol_2. MNXR190694_c2, encoded by HLX44_RS05320 or HLX44_RS15130 and HLX44_RS09970 and HLX44_RS15135.
- MNXM1705 + MNXM1024 => MNXM256 + MNXM730605 in the cytosol_2. MNXR145928_c2, encoded by HLX44_RS02095.
- MNXM186 + MNXM256 => MNXM739946 + MNXM1108350 in the cytosol_2. MNXR110598_c2, encoded by HLX44_RS15570.
- MNXM736417 + MNXM1108350 => MNXM460 + MNXM256 in the cytosol_2. MNXR110599_c2, encoded by HLX44_RS15570.
- MNXM733314 + MNXM256 => MNXM1104056 + MNXM1108350 in the cytosol_2. MNXR143595_c2, encoded by HLX44_RS15570.
- MNXM1104056 + MNXM5511 => MNXM733314 + MNXM5412 in the cytosol_2. MNXR143581_c2, encoded by HLX44_RS15570.
- MNXM733314 + MNXM5412 => MNXM1104056 + MNXM5511 in the cytosol_2. MNXR143581_c2_r, encoded by HLX44_RS15570.
- MNXM1104056 => MNXM1103205 in the cytosol_2. MNXR189820_c2_r, encoded by HLX44_RS01680 or HLX44_RS13705.
- MNXM1103205 + MNXM1102325 => MNXM9 + MNXM733458 in the cytosol_2. MNXR189834_c2_r, encoded by HLX44_RS00620.
- MNXM9 + MNXM733458 => MNXM1103205 + MNXM1102325 in the cytosol_2. MNXR189834_c2, encoded by HLX44_RS00620.
- MNXM9 + MNXM1106000 => H2O + MNXM1104316 in the cytosol_2. MNXR187724_c2, encoded by HLX44_RS06320.
- H2O + MNXM1104316 => MNXM1105858 + MNXM1137670 in the cytosol_2. MNXR191970_c2, encoded by HLX44_RS10645 and HLX44_RS19950.
- MNXM1105858 => MNXM1137717 in the cytosol_2. MNXR195411_c2, no gene assigned.
- H2O + MNXM1137717 => MNXM9 + MNXM1105941 in the cytosol_2. MNXR195408_c2, encoded by HLX44_RS16985.
- MNXM8 + MNXM1105941 => MNXM1 + MNXM10 + MNXM1102164 in the cytosol_2. MNXR189677_c2, encoded by HLX44_RS19495.
- MNXM1 + MNXM10 + MNXM1104585 => MNXM8 + MNXM1104693 in the cytosol_2. MNXR188214_c2_r, encoded by HLX44_RS06395 or HLX44_RS08335.
- MNXM738702 + MNXM8 => MNXM5 + MNXM10 in the cytosol_2. MNXR101898_c2, encoded by HLX44_RS08640.
- MNXM1 + MNXM10 + MNXM726805 => MNXM8 + MNXM734596 in the cytosol_2. MNXR100668_c2_r, encoded by HLX44_RS00565.
- MNXM8 + MNXM727604 => MNXM1 + MNXM10 + MNXM541 in the cytosol_2. MNXR102527_c2, encoded by HLX44_RS01435 or HLX44_RS14370.
- MNXM1 + MNXM10 + MNXM475 => MNXM8 + MNXM732052 in the cytosol_2. MNXR100682_c2_r, encoded by HLX44_RS02440.
- MNXM5 + MNXM732052 => MNXM1 + MNXM738702 + MNXM475 in the cytosol_2. MNXR107151_c2, encoded by HLX44_RS02440.
- MNXM1 + MNXM738702 + MNXM728262 => MNXM5 + MNXM528 in the cytosol_2. MNXR146814_c2, encoded by HLX44_RS03040 or HLX44_RS06320 or HLX44_RS07230 or HLX44_RS12775 or HLX44_RS12755 or HLX44_RS17995.
- H2O + MNXM5 + MNXM4040 => 2 MNXM1 + MNXM738702 + MNXM4661 in the cytosol_2. MNXR109746_c2, encoded by HLX44_RS00445 or HLX44_RS05085 or HLX44_RS04540 or HLX44_RS16870 or HLX44_RS19465 or HLX44_RS21550 or HLX44_RS22855.
- MNXM1 + MNXM738702 + MNXM735438 + MNXM1103903 => H2O + MNXM5 + MNXM1104220 in the cytosol_2. MNXR188603_c2, encoded by HLX44_RS10380.
- MNXM735438 + MNXM1104220 + MNXM728241 => 2 H2O + MNXM729105 + MNXM3143 in the cytosol_2. MNXR148969_c2, encoded by HLX44_RS10380.
- MNXM735438 + MNXM728241 + MNXM3143 => H2O + MNXM39 + MNXM733896 + MNXM729105 in the cytosol_2. MNXR148005_c2, encoded by HLX44_RS10380.
- MNXM1 + MNXM39 + MNXM1103718 => H2O + MNXM13 + MNXM360 in the cytosol_2. rxn90014_c2, encoded by HLX44_RS09840.
- H2O + MNXM360 => MNXM1 + MNXM11 + MNXM266 in the cytosol_2. MNXR97203_c2, encoded by HLX44_RS06920 or HLX44_RS09340 or HLX44_RS17915 or HLX44_RS18280.
- H2O + MNXM1 + MNXM2073 => MNXM729302 + MNXM737266 in the cytosol_2. MNXR152979_c2, encoded by HLX44_RS13740.
- MNXM1 + MNXM738702 + MNXM20 + MNXM729302 => H2O + MNXM5 + MNXM741173 in the cytosol_2. MNXR100086_c2_r, encoded by HLX44_RS15115.
- MNXM5 + MNXM582 => MNXM1 + MNXM738702 + MNXM936 in the cytosol_2. MNXR109861_c2, encoded by HLX44_RS06110 or HLX44_RS10420.
- H2O + MNXM1 + MNXM625 => MNXM729302 + MNXM935 in the cytosol_2. MNXR97076_c2, encoded by HLX44_RS08065.
- MNXM1 + MNXM10 + MNXM729302 + MNXM404 => H2O + MNXM8 + MNXM1106762 in the cytosol_2. MNXR191143_c2_r, encoded by HLX44_RS18855.
- MNXM1 + MNXM29 + MNXM1106762 => H2O + MNXM1093060 in the cytosol_2. MNXR157872_c2_r, encoded by HLX44_RS19035.
- H2O + MNXM1093060 => MNXM1 + MNXM29 + MNXM1106762 in the cytosol_2. MNXR157872_c2, encoded by HLX44_RS19035.
- 2 MNXM1106762 => H2O + MNXM729832 in the cytosol_2. MNXR191131_c2_r, encoded by HLX44_RS06845.
- H2O + MNXM729832 => 2 MNXM1106762 in the cytosol_2. MNXR191131_c2, encoded by HLX44_RS06845.
- MNXM1106762 + MNXM730221 => MNXM741664 + MNXM404 in the cytosol_2. MNXR191937_c2_r, encoded by HLX44_RS17375.
- MNXM8 + MNXM727276 + MNXM404 => MNXM10 + MNXM13 + MNXM1104535 in the cytosol_2. MNXR188585_c2, encoded by HLX44_RS16950 or HLX44_RS18845 or HLX44_RS19965 and HLX44_RS18835 or HLX44_RS18840 or HLX44_RS19975.
- MNXM1 + MNXM10 + MNXM23 => MNXM8 + MNXM731834 in the cytosol_2. MNXR101037_c2_r, no gene assigned.
- MNXM8 + MNXM737312 => MNXM10 + MNXM13 + MNXM153 in the cytosol_2. MNXR146103_c2, encoded by HLX44_RS01200.
- MNXM1 + MNXM10 + MNXM23 => MNXM8 + MNXM731835 in the cytosol_2. MNXR101040_c2_r, encoded by HLX44_RS04495.
- MNXM731835 + MNXM232 => MNXM23 + MNXM191 in the cytosol_2. MNXR101273_c2, encoded by HLX44_RS05680 and HLX44_RS05675 and HLX44_RS05670.
- MNXM23 + MNXM741173 => MNXM20 + MNXM1105732 in the cytosol_2. MNXR95698_c2_r, encoded by HLX44_RS18550.
- MNXM1105732 + MNXM305 => MNXM23 + MNXM732376 in the cytosol_2. MNXR134416_c2, encoded by HLX44_RS16810.
- MNXM23 + MNXM25 => MNXM1104204 in the cytosol_2. MNXR145548_c2_r, encoded by HLX44_RS05050 or HLX44_RS10945 or HLX44_RS11485.
- MNXM1104204 => MNXM741276 in the cytosol_2. MNXR152854_c2_r, encoded by HLX44_RS10940.
- MNXM741276 => MNXM1104204 in the cytosol_2. MNXR152854_c2, encoded by HLX44_RS10940.
- MNXM1104204 => H2O + MNXM1792 in the cytosol_2. MNXR145622_c2_r, no gene assigned.
- H2O + MNXM1792 => MNXM1108543 in the cytosol_2. MNXR191986_c2_r, encoded by HLX44_RS10940.
- MNXM1108543 => MNXM23 + MNXM25 in the cytosol_2. MNXR145550_c2, encoded by HLX44_RS11485.
- MNXM23 + MNXM199 => MNXM1105732 + MNXM732866 in the cytosol_2. MNXR105217_c2_r, encoded by HLX44_RS03975 or HLX44_RS19535.
- MNXM3 + MNXM1105732 + MNXM89576 => MNXM1 + MNXM11 + MNXM728294 + MNXM741305 in the cytosol_2. MNXR147981_c2, encoded by HLX44_RS10255 and HLX44_RS14915 and HLX44_RS14910.
- MNXM1 + MNXM738769 => MNXM13 + MNXM1107795 in the cytosol_2. MNXR152697_c2, encoded by HLX44_RS14080.
- MNXM1 + MNXM730546 => MNXM13 + MNXM357 in the cytosol_2. MNXR151808_c2, encoded by HLX44_RS03965.
- H2O + MNXM735438 + MNXM357 => MNXM729302 + MNXM732620 + MNXM1057 in the cytosol_2. MNXR95082_c2, encoded by HLX44_RS00445 or HLX44_RS01270 or HLX44_RS02065 or HLX44_RS01945 or HLX44_RS01940 or HLX44_RS01940 or HLX44_RS01950 or HLX44_RS03615 or HLX44_RS03490 or HLX44_RS03485 or HLX44_RS02660 or HLX44_RS02730 or HLX44_RS02735 or HLX44_RS03115 or HLX44_RS03090 or HLX44_RS04715 or HLX44_RS05085 or HLX44_RS05320 or HLX44_RS04355 or HLX44_RS04540 or HLX44_RS04705 or HLX44_RS04705 or HLX44_RS04710 or HLX44_RS04710 or HLX44_RS06400 or HLX44_RS06110 or HLX44_RS05550 or HLX44_RS05895 or HLX44_RS07445 or HLX44_RS06945 or HLX44_RS06950 or HLX44_RS08935 or HLX44_RS08660 or HLX44_RS08655 or HLX44_RS08610 or HLX44_RS08420 or HLX44_RS09680 or HLX44_RS09685 or HLX44_RS09695 or HLX44_RS09720 or HLX44_RS09710 or HLX44_RS10585 or HLX44_RS10335 or HLX44_RS10215 or HLX44_RS10420 or HLX44_RS11580 or HLX44_RS11810 or HLX44_RS13630 or HLX44_RS13920 or HLX44_RS14085 or HLX44_RS14600 or HLX44_RS14470 or HLX44_RS15130 or HLX44_RS15625 or HLX44_RS16270 or HLX44_RS16270 or HLX44_RS16275 or HLX44_RS16275 or HLX44_RS16280 or HLX44_RS16310 or HLX44_RS16315 or HLX44_RS16870 or HLX44_RS16725 or HLX44_RS16790 or HLX44_RS17015 or HLX44_RS18380 or HLX44_RS18195 or HLX44_RS19465 or HLX44_RS19730 or HLX44_RS20545 or HLX44_RS21550 or HLX44_RS21890 or HLX44_RS21920 or HLX44_RS21925 or HLX44_RS21965 or HLX44_RS22855 and HLX44_RS01940 or HLX44_RS01950 or HLX44_RS01950 or HLX44_RS01950 or HLX44_RS15970 and HLX44_RS04660 and HLX44_RS08690 or HLX44_RS15015 or HLX44_RS15010 and HLX44_RS09360 and HLX44_RS11060 or HLX44_RS16585 or HLX44_RS16355 and HLX44_RS14985 and HLX44_RS15980 and HLX44_RS21205 and HLX44_RS21200 or HLX44_RS06985.
- H2O + MNXM8 + MNXM1057 => 2 MNXM1 + MNXM10 + MNXM732179 in the cytosol_2. MNXR149018_c2, encoded by HLX44_RS00445 or HLX44_RS05085 or HLX44_RS04540 or HLX44_RS14085 or HLX44_RS14805 or HLX44_RS16870 or HLX44_RS19465 or HLX44_RS21550 or HLX44_RS22855.
- MNXM1 + MNXM10 + MNXM1107898 => MNXM8 + MNXM90126 in the cytosol_2. MNXR191290_c2_r, encoded by HLX44_RS05250.
- MNXM8 + MNXM736685 => MNXM1 + MNXM10 + MNXM1105810 in the cytosol_2. MNXR189856_c2, encoded by HLX44_RS01375.
- MNXM1 + MNXM10 + MNXM731183 => MNXM8 + MNXM1045 in the cytosol_2. MNXR145528_c2_r, no gene assigned.
- MNXM1045 => H2O + MNXM440 in the cytosol_2. MNXR138624_c2, encoded by HLX44_RS03210.
- MNXM3 + MNXM440 => MNXM1 + MNXM40333 + MNXM90136 in the cytosol_2. MNXR173220_c2, encoded by HLX44_RS09855 or HLX44_RS10800.
- MNXM1 + MNXM738702 + MNXM1562 => MNXM5 + MNXM4041 in the cytosol_2. MNXR107738_c2, encoded by HLX44_RS16950.
- MNXM5 + MNXM732881 => MNXM1 + MNXM738702 + MNXM310 in the cytosol_2. MNXR145410_c2, encoded by HLX44_RS06110 or HLX44_RS10420.
- H2O + MNXM1 + MNXM728946 => MNXM729302 + MNXM1762 in the cytosol_2. MNXR107828_c2, encoded by HLX44_RS13495.
- 2 H2O + MNXM3 + MNXM1762 => 2 MNXM1 + MNXM40333 + MNXM9 + MNXM1760 in the cytosol_2. MNXR108009_c2, encoded by HLX44_RS04660 and HLX44_RS04665.
- MNXM1 + MNXM738702 + MNXM1103496 => MNXM5 + MNXM716 in the cytosol_2. MNXR107872_c2, encoded by HLX44_RS00445 or HLX44_RS05085 or HLX44_RS04540 or HLX44_RS14085 or HLX44_RS14805 or HLX44_RS16870 or HLX44_RS19465 or HLX44_RS21550 or HLX44_RS22855.
- MNXM5 + MNXM726277 => MNXM1 + MNXM738702 + MNXM741595 in the cytosol_2. MNXR110840_c2, encoded by HLX44_RS09875.
- MNXM1 + MNXM738702 + MNXM1103847 => MNXM5 + MNXM734 in the cytosol_2. MNXR173045_c2, encoded by HLX44_RS15140.
- MNXM5 + MNXM740839 => MNXM738702 + MNXM13 + MNXM728676 in the cytosol_2. MNXR110848_c2, encoded by HLX44_RS01945 or HLX44_RS04710.
- H2O + MNXM738702 => MNXM1093419 in the cytosol_2. MNXR159749_c2, spontaneous (no gene).
- MNXM1093419 => MNXM1093420 in the cytosol_2. MNXR159752_c2, encoded by HLX44_RS11040.
- MNXM1093420 => MNXM1093419 in the cytosol_2. MNXR159752_c2_r, encoded by HLX44_RS11040.
- MNXM738702 + 2 MNXM735438 + 2 MNXM1107902 => MNXM1 + MNXM5 + 2 MNXM732398 in the cytosol_2. MNXR192003_c2, encoded by HLX44_RS11890 or HLX44_RS16340.
- MNXM1 + MNXM738702 + MNXM735438 + MNXM733896 => H2O + MNXM5 + MNXM2673 in the cytosol_2. MNXR107941_c2, encoded by HLX44_RS10380.
- MNXM1104890 + MNXM2673 => MNXM1102128 + MNXM1103684 in the cytosol_2. MNXR188972_c2, encoded by HLX44_RS21040.
- 45 MNXM1102128 + MNXM12742 => 45 MNXM1104702 + MNXM7696 in the cytosol_2. MNXR152229_c2_r, no gene assigned.
- H2O + MNXM1104702 => 2 MNXM1 + MNXM1104823 + MNXM1106068 in the cytosol_2. MNXR152257_c2, encoded by HLX44_RS15265 or HLX44_RS15380.
- MNXM1106068 => MNXM1105856 in the cytosol_2. MNXR136808_c2, encoded by HLX44_RS11840.
- MNXM1105856 => MNXM1105858 in the cytosol_2. MNXR191107_c2_r, encoded by HLX44_RS18530.
- MNXM1105858 => MNXM1107898 in the cytosol_2. MNXR191975_c2, encoded by HLX44_RS18530.
- MNXM1107898 + MNXM739946 => MNXM258 + MNXM186 in the cytosol_2. MNXR106812_c2, encoded by HLX44_RS15570.
- MNXM186 => MNXM901 in the cytosol_2. MNXR103434_c2_r, encoded by HLX44_RS14845 or HLX44_RS15695.
- MNXM186 => MNXM145 in the cytosol_2. MNXR104083_c2_r, encoded by HLX44_RS07850.
- H2O + MNXM145 => MNXM9 + MNXM735687 in the cytosol_2. MNXR162615_c2, no gene assigned.
- MNXM3 + MNXM735687 => MNXM1 + MNXM40333 + MNXM145 in the cytosol_2. MNXR146238_c2, encoded by HLX44_RS14840.
- MNXM736417 + MNXM145 => MNXM1659 in the cytosol_2. MNXR109495_c2, encoded by HLX44_RS10775.
- MNXM1659 => MNXM736417 + MNXM145 in the cytosol_2. MNXR109495_c2_r, encoded by HLX44_RS10775.
- MNXM145 => MNXM1 + MNXM39 + MNXM1102295 in the cytosol_2. MNXR190887_c2, encoded by HLX44_RS01560.
- MNXM1 + MNXM738702 + MNXM735438 + MNXM733896 => H2O + MNXM5 + MNXM733546 in the cytosol_2. MNXR146286_c2, encoded by HLX44_RS10380.
- MNXM5 + MNXM733956 => MNXM1 + MNXM738702 + MNXM733586 in the cytosol_2. MNXR153351_c2, encoded by HLX44_RS11890.
- MNXM1 + MNXM670 => MNXM13 + MNXM1775 in the cytosol_2. MNXR108044_c2, encoded by HLX44_RS04860.
- MNXM1 + MNXM738702 + MNXM735438 + MNXM4047 => H2O + MNXM5 + MNXM2260 in the cytosol_2. MNXR108107_c2, encoded by HLX44_RS17015.
- H2O + MNXM5 + MNXM2260 => MNXM1 + MNXM738702 + MNXM735438 + MNXM4047 in the cytosol_2. MNXR108107_c2_r, encoded by HLX44_RS17015.
- MNXM1 + MNXM738702 + MNXM735438 + MNXM731293 => H2O + MNXM5 + MNXM2595 in the cytosol_2. MNXR108152_c2, encoded by HLX44_RS10380.
- MNXM5 + MNXM733097 => MNXM1 + MNXM738702 + MNXM728603 in the cytosol_2. MNXR152666_c2, encoded by HLX44_RS04150 or HLX44_RS04220 or HLX44_RS09055 or HLX44_RS14605 or HLX44_RS14965 or HLX44_RS15980 or HLX44_RS19720 or HLX44_RS07790.
- 2 H2O + MNXM1 + MNXM5613 => MNXM729302 + MNXM733981 in the cytosol_2. MNXR145813_c2, encoded by HLX44_RS15625.
- MNXM1 + MNXM10 + MNXM729302 + MNXM732866 => H2O + MNXM8 + MNXM199 in the cytosol_2. MNXR105183_c2_r, encoded by HLX44_RS18855.
- H2O + 3 MNXM3 + MNXM738068 + MNXM199 + MNXM268 => 6 MNXM1 + 3 MNXM11 + 3 MNXM728294 + MNXM1758 in the cytosol_2. MNXR109179_c2, encoded by HLX44_RS01950 or HLX44_RS04705 or HLX44_RS04710 or HLX44_RS16275 or HLX44_RS16280.
- MNXM1 + MNXM738702 + MNXM735438 + MNXM730313 => H2O + MNXM5 + MNXM726200 in the cytosol_2. MNXR151399_c2, encoded by HLX44_RS16790.
- MNXM5 + MNXM733050 => MNXM1 + MNXM738702 + MNXM728607 in the cytosol_2. MNXR152676_c2, encoded by HLX44_RS04150 or HLX44_RS04220 or HLX44_RS09055 or HLX44_RS14605 or HLX44_RS14965 or HLX44_RS15980 or HLX44_RS19720 or HLX44_RS07790.
- MNXM1 + MNXM1104435 + MNXM1105937 => MNXM1105762 + MNXM1104661 in the cytosol_2. MNXR192389_c2, no gene assigned.
- H2O + MNXM1104661 => MNXM1104711 in the cytosol_2. MNXR153439_c2_r, encoded by HLX44_RS12195.
- MNXM1104711 => H2O + MNXM739105 in the cytosol_2. MNXR153437_c2, encoded by HLX44_RS14625 or HLX44_RS14975.
- H2O + MNXM739105 => MNXM1104711 in the cytosol_2. MNXR153437_c2_r, encoded by HLX44_RS14625 or HLX44_RS14975.
- MNXM8 + MNXM1104711 => MNXM1 + MNXM10 + MNXM1104695 in the cytosol_2. MNXR188205_c2_r, encoded by HLX44_RS06395.
- MNXM1 + MNXM10 + MNXM46 => MNXM8 + MNXM1107192 in the cytosol_2. MNXR101439_c2_r, encoded by HLX44_RS08235.
- MNXM735438 + MNXM1107192 => MNXM732620 + MNXM46 in the cytosol_2. MNXR101715_c2, no gene assigned.
- MNXM46 + MNXM696 => MNXM1108206 + MNXM737312 in the cytosol_2. MNXR147400_c2, encoded by HLX44_RS02730.
- H2O + MNXM3 + MNXM37 + MNXM1108206 => MNXM1 + MNXM11 + MNXM728294 + MNXM741173 + MNXM1107821 in the cytosol_2. MNXR153021_c2, encoded by HLX44_RS04015 or HLX44_RS08890.
- MNXM29 + MNXM1107821 => H2O + MNXM8664 in the cytosol_2. MNXR137145_c2_r, encoded by HLX44_RS19035.
- H2O + MNXM8664 => MNXM29 + MNXM1107821 in the cytosol_2. MNXR137145_c2, encoded by HLX44_RS19035.
- H2O + MNXM735438 + MNXM29 => MNXM729302 + MNXM732620 + MNXM69 in the cytosol_2. MNXR100352_c2, encoded by HLX44_RS03615 or HLX44_RS20240.
- MNXM23 + MNXM69 => MNXM894 in the cytosol_2. MNXR146938_c2_r, encoded by HLX44_RS09850.
- MNXM894 => MNXM23 + MNXM69 in the cytosol_2. MNXR146938_c2, encoded by HLX44_RS09850.
- 2 MNXM23 => MNXM2196 in the cytosol_2. MNXR106336_c2_r, encoded by HLX44_RS12570.
- MNXM2196 => 2 MNXM23 in the cytosol_2. MNXR106336_c2, encoded by HLX44_RS12570.
- MNXM23 + MNXM46 => MNXM1522 in the cytosol_2. MNXR106486_c2_r, encoded by HLX44_RS12570.
- MNXM1522 => MNXM23 + MNXM46 in the cytosol_2. MNXR106486_c2, encoded by HLX44_RS12570.
- MNXM23 + MNXM144 => MNXM1105732 + MNXM244 in the cytosol_2. MNXR95865_c2_r, encoded by HLX44_RS16810.
- MNXM37 + MNXM1105732 => H2O + MNXM1092537 in the cytosol_2. MNXR154647_c2_r, encoded by HLX44_RS19035.
- H2O + MNXM1092537 => MNXM37 + MNXM1105732 in the cytosol_2. MNXR154647_c2, encoded by HLX44_RS19035.
- MNXM1105732 + MNXM738804 => H2O + MNXM1 + MNXM8868 in the cytosol_2. MNXR137141_c2_r, encoded by HLX44_RS19035.
- MNXM1 + MNXM1104266 + MNXM733969 => MNXM26 + MNXM725881 in the cytosol_2. MNXR108502_c2, encoded by HLX44_RS10945.
- MNXM1 + MNXM26 + MNXM732926 => MNXM1094289 + MNXM418 in the cytosol_2. MNXR152866_c2_r, encoded by HLX44_RS08610 or HLX44_RS10330 or HLX44_RS18195.
- MNXM1094289 + MNXM418 => MNXM26 + MNXM732925 in the cytosol_2. MNXR152864_c2, encoded by HLX44_RS03490 or HLX44_RS18195.
- MNXM1 + MNXM26 + MNXM729663 => MNXM738068 + MNXM739517 in the cytosol_2. MNXR134353_c2_r, encoded by HLX44_RS03490 or HLX44_RS03485 or HLX44_RS10335.
- MNXM738068 + MNXM820 => MNXM1 + MNXM25 + MNXM319 in the cytosol_2. MNXR104380_c2, encoded by HLX44_RS03490.
- MNXM1 + MNXM741173 + MNXM1105116 => H2O + MNXM13 + MNXM1104882 in the cytosol_2. MNXR105362_c2, encoded by HLX44_RS03170.
- H2O + MNXM1104882 => MNXM741173 + MNXM4482 in the cytosol_2. MNXR108560_c2_r, encoded by HLX44_RS03170.
- MNXM741173 + MNXM4482 => H2O + MNXM1104882 in the cytosol_2. MNXR108560_c2, encoded by HLX44_RS03170.
- MNXM3 + MNXM741173 + MNXM722728 => MNXM1 + MNXM40333 + MNXM9 + MNXM281 in the cytosol_2. MNXR140043_c2, encoded by HLX44_RS09920 or HLX44_RS15250.
- 2 MNXM1 + 2 MNXM738702 + MNXM735438 + MNXM1182 => H2O + 2 MNXM5 + MNXM732203 in the cytosol_2. MNXR108579_c2, encoded by HLX44_RS01995.
- MNXM5 + MNXM728726 => MNXM1 + MNXM738702 + MNXM727386 in the cytosol_2. MNXR152672_c2, encoded by HLX44_RS04150 or HLX44_RS04220 or HLX44_RS09055 or HLX44_RS14605 or HLX44_RS14965 or HLX44_RS15980 or HLX44_RS19720 or HLX44_RS07790.
- MNXM1 + MNXM1104266 + MNXM1101251 => MNXM26 + MNXM3159 in the cytosol_2. MNXR108580_c2, encoded by HLX44_RS10945.
- MNXM26 + MNXM725881 => MNXM1 + MNXM1104266 + MNXM733969 in the cytosol_2. MNXR108502_c2_r, encoded by HLX44_RS10945.
- MNXM1104266 + MNXM1092836 => MNXM727276 + MNXM1104695 in the cytosol_2. MNXR190103_c2, encoded by HLX44_RS06400 and HLX44_RS13935.
- MNXM727276 + MNXM1104695 => MNXM1104266 + MNXM730252 in the cytosol_2. MNXR152738_c2_r, encoded by HLX44_RS06400.
- MNXM1 + MNXM1104266 + MNXM728199 => MNXM26 + MNXM1104673 in the cytosol_2. MNXR109645_c2, encoded by HLX44_RS10945.
- H2O + MNXM1104673 => MNXM1103908 in the cytosol_2. MNXR188239_c2_r, encoded by HLX44_RS14975 or HLX44_RS16330 or HLX44_RS14625.
- MNXM1103908 => H2O + MNXM1104673 in the cytosol_2. MNXR188239_c2, encoded by HLX44_RS14975 or HLX44_RS16330 or HLX44_RS14625.
- MNXM26 + MNXM1104673 => MNXM1 + MNXM1104266 + MNXM728199 in the cytosol_2. MNXR109645_c2_r, encoded by HLX44_RS10945.
- MNXM1104266 + MNXM10883 => MNXM1106093 + MNXM304 in the cytosol_2. MNXR134854_c2, encoded by HLX44_RS08275 and HLX44_RS08280 and HLX44_RS14630 or HLX44_RS18790.
- MNXM1106093 + MNXM740696 => MNXM727276 + MNXM731940 in the cytosol_2. MNXR145557_c2, encoded by HLX44_RS04150 or HLX44_RS04220 or HLX44_RS09055 or HLX44_RS14605 or HLX44_RS14965 or HLX44_RS15980 or HLX44_RS19720 or HLX44_RS07795.
- MNXM3 + MNXM727276 + MNXM1107192 => MNXM40333 + MNXM9 + MNXM730062 in the cytosol_2. MNXR106887_c2, encoded by HLX44_RS07700 and HLX44_RS07705.
- MNXM40333 + MNXM741334 => H2O + MNXM735047 + MNXM729079 in the cytosol_2. MNXR146317_c2, encoded by HLX44_RS16155 and HLX44_RS16160.
- MNXM1 + MNXM738702 + MNXM729079 => MNXM5 + MNXM741334 in the cytosol_2. MNXR146530_c2, encoded by HLX44_RS09345.
- MNXM5 + MNXM733306 => MNXM1 + MNXM738702 + MNXM728599 in the cytosol_2. MNXR152659_c2, encoded by HLX44_RS04150 or HLX44_RS04220 or HLX44_RS09055 or HLX44_RS14605 or HLX44_RS14965 or HLX44_RS15980 or HLX44_RS19720 or HLX44_RS07790.
- MNXM1 + MNXM3 + MNXM1137660 => MNXM40333 + MNXM4296 in the cytosol_2. MNXR108581_c2, encoded by HLX44_RS08360 or HLX44_RS18850.
- MNXM40333 + MNXM1177 => MNXM3 + MNXM1108206 in the cytosol_2. MNXR96085_c2_r, encoded by HLX44_RS05015 or HLX44_RS07345 or HLX44_RS15000.
- MNXM3 + MNXM1108206 => MNXM40333 + MNXM1177 in the cytosol_2. MNXR96085_c2, encoded by HLX44_RS05015 or HLX44_RS07345 or HLX44_RS15000.
- MNXM1 + MNXM738702 + MNXM1177 => MNXM5 + MNXM9 + MNXM361 in the cytosol_2. MNXR96039_c2, encoded by HLX44_RS07350.
- MNXM741173 + MNXM361 => MNXM20 + MNXM840 in the cytosol_2. MNXR97074_c2, encoded by HLX44_RS03970 or HLX44_RS11810.
- MNXM20 + MNXM741175 => MNXM741173 + MNXM1093051 in the cytosol_2. MNXR102220_c2, encoded by HLX44_RS04820.
- MNXM3 + MNXM741173 => MNXM40333 + MNXM1280 in the cytosol_2. MNXR100277_c2, encoded by HLX44_RS02945 or HLX44_RS14590.
- MNXM40333 + MNXM1102191 => MNXM3 + MNXM1103302 in the cytosol_2. MNXR190870_c2_r, encoded by HLX44_RS01350.
- MNXM1103302 + MNXM11358 => MNXM66 + MNXM8377 in the cytosol_2. MNXR136256_c2_r, encoded by HLX44_RS07275.
- MNXM12236 + MNXM66 => MNXM77 + MNXM12233 in the cytosol_2. MNXR99879_c2, encoded by HLX44_RS11835.
- MNXM77 + MNXM599 => 2 H2O + MNXM9 + MNXM555 in the cytosol_2. MNXR103400_c2, encoded by HLX44_RS10020.
- MNXM9 + MNXM625 => MNXM168 + MNXM1108138 in the cytosol_2. MNXR146171_c2, encoded by HLX44_RS00620 or HLX44_RS01675.
- MNXM1108138 + MNXM1993 => MNXM9 + MNXM6122 in the cytosol_2. MNXR150189_c2, encoded by HLX44_RS19595.
- MNXM3 + MNXM6122 => MNXM40333 + MNXM38120 in the cytosol_2. MNXR111793_c2, encoded by HLX44_RS13865 or HLX44_RS21165 or HLX44_RS21160.
- MNXM40333 + MNXM411 => MNXM3 + MNXM266 in the cytosol_2. MNXR97053_c2_r, encoded by HLX44_RS01350.
- MNXM3 + MNXM266 => MNXM40333 + MNXM411 in the cytosol_2. MNXR97053_c2, encoded by HLX44_RS01350.
- MNXM40333 + MNXM436 => MNXM3 + MNXM736654 in the cytosol_2. MNXR153326_c2_r, encoded by HLX44_RS07905.
- MNXM3 + MNXM1105935 => MNXM1 + MNXM40333 + MNXM1105999 in the cytosol_2. MNXR190109_c2, no gene assigned.
- MNXM1105999 => MNXM729920 in the cytosol_2. MNXR152761_c2, encoded by HLX44_RS17700.
- MNXM1101474 + MNXM729920 => MNXM11 + MNXM1104529 in the cytosol_2. MNXR146658_c2, encoded by HLX44_RS18320.
- MNXM1104529 + MNXM732171 => MNXM1102128 + MNXM728115 in the cytosol_2. MNXR146661_c2, encoded by HLX44_RS17250.
- 24 MNXM1102128 + MNXM8988 => 24 MNXM1104702 + MNXM5882 in the cytosol_2. MNXR144718_c2_r, no gene assigned.
- MNXM1104702 => H2O + MNXM733484 in the cytosol_2. MNXR152275_c2, encoded by HLX44_RS10920.
- MNXM726339 + MNXM1104702 => H2O + MNXM3379 in the cytosol_2. MNXR190084_c2, encoded by HLX44_RS18320.
- MNXM1104702 + MNXM730005 => MNXM1102128 + MNXM739225 in the cytosol_2. MNXR152366_c2, no gene assigned.
- 24 MNXM1102128 + MNXM8893 => 24 MNXM1104702 + MNXM5827 in the cytosol_2. MNXR144719_c2_r, no gene assigned.
- 45 MNXM1104702 + MNXM7696 => 45 MNXM1102128 + MNXM12742 in the cytosol_2. MNXR152229_c2, no gene assigned.
- 24 MNXM1102128 + MNXM9121 => 24 MNXM1104702 + MNXM5933 in the cytosol_2. MNXR144720_c2_r, no gene assigned.
- 24 MNXM1104702 + MNXM5882 => 24 MNXM1102128 + MNXM8988 in the cytosol_2. MNXR144718_c2, no gene assigned.
- 24 MNXM1102128 + MNXM8760 => 24 MNXM1104702 + MNXM5792 in the cytosol_2. MNXR144721_c2_r, no gene assigned.
- 24 MNXM1104702 + MNXM5827 => 24 MNXM1102128 + MNXM8893 in the cytosol_2. MNXR144719_c2, no gene assigned.
- 24 MNXM1102128 + MNXM8307 => 24 MNXM1104702 + MNXM5622 in the cytosol_2. MNXR144722_c2_r, no gene assigned.
- 24 MNXM1104702 + MNXM5933 => 24 MNXM1102128 + MNXM9121 in the cytosol_2. MNXR144720_c2, no gene assigned.
- 24 MNXM1102128 + MNXM8776 => 24 MNXM1104702 + MNXM5797 in the cytosol_2. MNXR144723_c2_r, no gene assigned.
- 24 MNXM1104702 + MNXM5792 => 24 MNXM1102128 + MNXM8760 in the cytosol_2. MNXR144721_c2, no gene assigned.
- 24 MNXM1102128 + MNXM8771 => 24 MNXM1104702 + MNXM5794 in the cytosol_2. MNXR144724_c2_r, no gene assigned.
- 24 MNXM1104702 + MNXM5622 => 24 MNXM1102128 + MNXM8307 in the cytosol_2. MNXR144722_c2, no gene assigned.
- 24 MNXM1102128 + MNXM8311 => 24 MNXM1104702 + MNXM5623 in the cytosol_2. MNXR144725_c2_r, no gene assigned.
- 24 MNXM1104702 + MNXM5797 => 24 MNXM1102128 + MNXM8776 in the cytosol_2. MNXR144723_c2, no gene assigned.
- 24 MNXM1102128 + MNXM8764 => 24 MNXM1104702 + MNXM5793 in the cytosol_2. MNXR144726_c2_r, no gene assigned.
- 24 MNXM1104702 + MNXM5794 => 24 MNXM1102128 + MNXM8771 in the cytosol_2. MNXR144724_c2, no gene assigned.
- MNXM1102128 + MNXM7773 => MNXM1104890 + MNXM735019 in the cytosol_2. MNXR111814_c2_r, encoded by HLX44_RS21040.
- MNXM1104890 + MNXM736913 => MNXM1102128 + MNXM9851 in the cytosol_2. MNXR108836_c2, encoded by HLX44_RS21040.
- MNXM1102128 + MNXM11141 => MNXM1104890 + MNXM729654 in the cytosol_2. MNXR111816_c2_r, encoded by HLX44_RS21040.
- MNXM1104890 + MNXM735019 => MNXM1102128 + MNXM7773 in the cytosol_2. MNXR111814_c2, encoded by HLX44_RS21040.
- MNXM1102128 + MNXM741080 => MNXM1104890 + MNXM169484 in the cytosol_2. MNXR150200_c2_r, encoded by HLX44_RS21040.
- MNXM1104890 + MNXM729654 => MNXM1102128 + MNXM11141 in the cytosol_2. MNXR111816_c2, encoded by HLX44_RS21040.
- MNXM1102128 + MNXM741082 => MNXM1104890 + MNXM169484 in the cytosol_2. MNXR150202_c2_r, encoded by HLX44_RS21040.
- MNXM1104890 + MNXM169484 => MNXM1102128 + MNXM741080 in the cytosol_2. MNXR150200_c2, encoded by HLX44_RS21040.
- MNXM1102128 + MNXM10548 => MNXM1104890 + MNXM162349 in the cytosol_2. MNXR106962_c2_r, encoded by HLX44_RS21040.
- MNXM1104890 + MNXM169484 => MNXM1102128 + MNXM741082 in the cytosol_2. MNXR150202_c2, encoded by HLX44_RS21040.
- MNXM1102128 + MNXM14692 => MNXM1104890 + MNXM4356 in the cytosol_2. MNXR112850_c2_r, encoded by HLX44_RS21040.
- MNXM1104890 + MNXM162349 => MNXM1102128 + MNXM10548 in the cytosol_2. MNXR106962_c2, encoded by HLX44_RS21040.
- MNXM1102128 + MNXM19914 => MNXM1 + MNXM1104890 + MNXM4356 in the cytosol_2. MNXR112851_c2_r, encoded by HLX44_RS21040.
- H2O + MNXM1104890 => MNXM1102128 + MNXM1105765 in the cytosol_2. MNXR188956_c2, encoded by HLX44_RS21040.
- MNXM1102128 + MNXM6241 => MNXM1104702 + MNXM7536 in the cytosol_2. MNXR144707_c2_r, encoded by HLX44_RS21040.
- 24 MNXM1104702 + MNXM5623 => 24 MNXM1102128 + MNXM8311 in the cytosol_2. MNXR144725_c2, no gene assigned.
- MNXM1102128 + MNXM7536 => MNXM1104702 + MNXM7957 in the cytosol_2. MNXR144716_c2_r, encoded by HLX44_RS21040.
- 24 MNXM1104702 + MNXM5793 => 24 MNXM1102128 + MNXM8764 in the cytosol_2. MNXR144726_c2, no gene assigned.
- MNXM1102128 + MNXM7535 => MNXM1104702 + MNXM7956 in the cytosol_2. MNXR144713_c2_r, encoded by HLX44_RS21040.
- MNXM1104702 + MNXM7536 => MNXM1102128 + MNXM6241 in the cytosol_2. MNXR144707_c2, encoded by HLX44_RS21040.
- 24 MNXM1102128 + MNXM8989 => 24 MNXM1104529 + MNXM5882 in the cytosol_2. MNXR136303_c2_r, encoded by HLX44_RS09675.
- MNXM1104529 + MNXM730688 => MNXM1102128 + MNXM737622 in the cytosol_2. MNXR147826_c2, encoded by HLX44_RS19545.
- 24 MNXM1102128 + MNXM8312 => 24 MNXM1104529 + MNXM5623 in the cytosol_2. MNXR136310_c2_r, encoded by HLX44_RS09675.
- MNXM1104529 + MNXM733032 => MNXM1104823 + MNXM1101902 in the cytosol_2. MNXR152763_c2, encoded by HLX44_RS09675.
- 24 MNXM1104529 + MNXM5882 => 24 MNXM1102128 + MNXM8989 in the cytosol_2. MNXR136303_c2, encoded by HLX44_RS09675.
- MNXM1102128 + MNXM6244 => MNXM1104702 + MNXM7539 in the cytosol_2. MNXR144706_c2_r, encoded by HLX44_RS21040.
- MNXM1104702 + MNXM7957 => MNXM1102128 + MNXM7536 in the cytosol_2. MNXR144716_c2, encoded by HLX44_RS21040.
- MNXM1102128 + MNXM7540 => MNXM1104702 + MNXM7961 in the cytosol_2. MNXR144714_c2_r, encoded by HLX44_RS21040.
- MNXM1104702 + MNXM7956 => MNXM1102128 + MNXM7535 in the cytosol_2. MNXR144713_c2, encoded by HLX44_RS21040.
- MNXM1102128 + MNXM6243 => MNXM1104702 + MNXM7538 in the cytosol_2. MNXR144708_c2_r, encoded by HLX44_RS21040.
- MNXM1104702 + MNXM7539 => MNXM1102128 + MNXM6244 in the cytosol_2. MNXR144706_c2, encoded by HLX44_RS21040.
- MNXM1102128 + MNXM6245 => MNXM1104702 + MNXM7540 in the cytosol_2. MNXR144705_c2_r, encoded by HLX44_RS21040.
- MNXM1104702 + MNXM7961 => MNXM1102128 + MNXM7540 in the cytosol_2. MNXR144714_c2, encoded by HLX44_RS21040.
- MNXM1102128 + MNXM6247 => MNXM1104702 + MNXM7542 in the cytosol_2. MNXR144700_c2_r, encoded by HLX44_RS21040.
- MNXM1104702 + MNXM7538 => MNXM1102128 + MNXM6243 in the cytosol_2. MNXR144708_c2, encoded by HLX44_RS21040.
- MNXM1102128 + MNXM7543 => MNXM4217 + MNXM1104702 in the cytosol_2. MNXR144711_c2_r, encoded by HLX44_RS21040.
- MNXM1104702 + MNXM7540 => MNXM1102128 + MNXM6245 in the cytosol_2. MNXR144705_c2, encoded by HLX44_RS21040.
- MNXM1102128 + MNXM6240 => MNXM1104702 + MNXM7535 in the cytosol_2. MNXR144704_c2_r, encoded by HLX44_RS21040.
- MNXM1104702 + MNXM7542 => MNXM1102128 + MNXM6247 in the cytosol_2. MNXR144700_c2, encoded by HLX44_RS21040.
- MNXM1102128 + MNXM7537 => MNXM1104702 + MNXM7958 in the cytosol_2. MNXR144712_c2_r, encoded by HLX44_RS21040.
- MNXM4217 + MNXM1104702 => MNXM1102128 + MNXM7543 in the cytosol_2. MNXR144711_c2, encoded by HLX44_RS21040.
- 24 MNXM1102128 + MNXM8772 => 24 MNXM1104529 + MNXM5794 in the cytosol_2. MNXR136309_c2_r, encoded by HLX44_RS09675.
- 24 MNXM1104529 + MNXM5623 => 24 MNXM1102128 + MNXM8312 in the cytosol_2. MNXR136310_c2, encoded by HLX44_RS09675.
- MNXM1102128 + MNXM6242 => MNXM1104702 + MNXM7537 in the cytosol_2. MNXR144703_c2_r, encoded by HLX44_RS21040.
- MNXM1104702 + MNXM7535 => MNXM1102128 + MNXM6240 in the cytosol_2. MNXR144704_c2, encoded by HLX44_RS21040.
- MNXM1102128 + MNXM6248 => MNXM1104702 + MNXM7543 in the cytosol_2. MNXR144702_c2_r, encoded by HLX44_RS21040.
- MNXM1104702 + MNXM7958 => MNXM1102128 + MNXM7537 in the cytosol_2. MNXR144712_c2, encoded by HLX44_RS21040.
- MNXM1102128 + MNXM7538 => MNXM1104702 + MNXM7959 in the cytosol_2. MNXR144717_c2_r, encoded by HLX44_RS21040.
- MNXM1104702 + MNXM7537 => MNXM1102128 + MNXM6242 in the cytosol_2. MNXR144703_c2, encoded by HLX44_RS21040.
- MNXM1102128 + MNXM7542 => MNXM3132 + MNXM1104702 in the cytosol_2. MNXR144709_c2_r, encoded by HLX44_RS21040.
- MNXM1104702 + MNXM7543 => MNXM1102128 + MNXM6248 in the cytosol_2. MNXR144702_c2, encoded by HLX44_RS21040.
- 24 MNXM1102128 + MNXM9122 => 24 MNXM1104529 + MNXM5933 in the cytosol_2. MNXR136305_c2_r, encoded by HLX44_RS09675.
- 24 MNXM1104529 + MNXM5794 => 24 MNXM1102128 + MNXM8772 in the cytosol_2. MNXR136309_c2, encoded by HLX44_RS09675.
- 24 MNXM1102128 + MNXM8765 => 24 MNXM1104529 + MNXM5793 in the cytosol_2. MNXR136311_c2_r, encoded by HLX44_RS09675.
- 24 MNXM1104529 + MNXM5933 => 24 MNXM1102128 + MNXM9122 in the cytosol_2. MNXR136305_c2, encoded by HLX44_RS09675.
- MNXM1102128 + MNXM6246 => MNXM1104702 + MNXM7541 in the cytosol_2. MNXR144701_c2_r, encoded by HLX44_RS21040.
- MNXM1104702 + MNXM7959 => MNXM1102128 + MNXM7538 in the cytosol_2. MNXR144717_c2, encoded by HLX44_RS21040.
- MNXM1102128 + MNXM7539 => MNXM1104702 + MNXM7960 in the cytosol_2. MNXR144715_c2_r, encoded by HLX44_RS21040.
- MNXM3132 + MNXM1104702 => MNXM1102128 + MNXM7542 in the cytosol_2. MNXR144709_c2, encoded by HLX44_RS21040.
- MNXM1102128 + MNXM7541 => MNXM2902 + MNXM1104702 in the cytosol_2. MNXR144710_c2_r, encoded by HLX44_RS21040.
- MNXM1104702 + MNXM7541 => MNXM1102128 + MNXM6246 in the cytosol_2. MNXR144701_c2, encoded by HLX44_RS21040.
- 24 MNXM1102128 + MNXM8894 => 24 MNXM1104529 + MNXM5827 in the cytosol_2. MNXR136304_c2_r, encoded by HLX44_RS09675.
- 24 MNXM1104529 + MNXM5793 => 24 MNXM1102128 + MNXM8765 in the cytosol_2. MNXR136311_c2, encoded by HLX44_RS09675.
- 24 MNXM1102128 + MNXM8777 => 24 MNXM1104529 + MNXM5797 in the cytosol_2. MNXR136308_c2_r, encoded by HLX44_RS09675.
- MNXM1 + MNXM1104529 + MNXM728567 => MNXM740696 + MNXM1107761 in the cytosol_2. MNXR146649_c2, encoded by HLX44_RS07785.
- MNXM3 + MNXM740696 + MNXM900 => 2 MNXM1 + MNXM11 + MNXM728294 + MNXM162372 in the cytosol_2. MNXR135718_c2, encoded by HLX44_RS07785.
- MNXM91047 + MNXM162372 => MNXM90510 + MNXM740696 in the cytosol_2. MNXR135727_c2, no gene assigned.
- MNXM3 + MNXM402 + MNXM740696 => MNXM1 + MNXM11 + MNXM728294 + MNXM726235 in the cytosol_2. MNXR151219_c2, encoded by HLX44_RS07785.
- MNXM1 + MNXM738702 + MNXM735438 + MNXM3914 => H2O + MNXM5 + MNXM2907 in the cytosol_2. MNXR139240_c2, encoded by HLX44_RS17015.
- MNXM5 + MNXM725897 => MNXM1 + MNXM738702 + MNXM728611 in the cytosol_2. MNXR152680_c2, encoded by HLX44_RS04150 or HLX44_RS04220 or HLX44_RS09055 or HLX44_RS14605 or HLX44_RS14965 or HLX44_RS15980 or HLX44_RS19720 or HLX44_RS07790.
- MNXM1 + MNXM1104535 + MNXM1105937 => MNXM1105762 + MNXM1104459 in the cytosol_2. MNXR192635_c2, encoded by HLX44_RS06405 or HLX44_RS13925 or HLX44_RS14795 and HLX44_RS13920 or HLX44_RS14600.
- MNXM1105762 + MNXM1104459 => MNXM1105936 + MNXM1104535 in the cytosol_2. MNXR192634_c2_r, no gene assigned.
- MNXM1104535 + MNXM1277 => MNXM727276 + MNXM730792 in the cytosol_2. MNXR190204_c2, encoded by HLX44_RS18830.
- MNXM3 + MNXM727276 + MNXM164 => MNXM11 + MNXM728294 + MNXM1104715 in the cytosol_2. MNXR190728_c2, encoded by HLX44_RS19720.
- MNXM3 + MNXM727276 + MNXM729595 => MNXM1 + MNXM11 + MNXM728294 + MNXM1103802 in the cytosol_2. MNXR190484_c2, encoded by HLX44_RS14635.
- H2O + MNXM1103802 => MNXM1 + MNXM727276 + MNXM729595 in the cytosol_2. MNXR106949_c2, encoded by HLX44_RS00690 and HLX44_RS00695.
- 2 MNXM1 + MNXM728213 => MNXM13 + MNXM730595 in the cytosol_2. MNXR145918_c2, encoded by HLX44_RS14095.
- H2O + MNXM8 + MNXM730595 => 3 MNXM1 + MNXM10 + MNXM726803 in the cytosol_2. MNXR151083_c2, encoded by HLX44_RS00445 or HLX44_RS05085 or HLX44_RS04540 or HLX44_RS14085 or HLX44_RS16870 or HLX44_RS21550 or HLX44_RS22855.
- MNXM1 + MNXM10 + MNXM1105842 => MNXM8 + MNXM1104590 in the cytosol_2. MNXR191993_c2_r, no gene assigned.
- MNXM8 + MNXM1104590 => MNXM1 + MNXM10 + MNXM1105841 in the cytosol_2. MNXR191994_c2, encoded by HLX44_RS06180.
- MNXM1 + MNXM10 + MNXM1107898 => MNXM8 + MNXM1104463 in the cytosol_2. MNXR191291_c2_r, encoded by HLX44_RS15790.
- MNXM8 + MNXM1104463 => MNXM1 + MNXM10 + MNXM1107898 in the cytosol_2. MNXR191291_c2, encoded by HLX44_RS15790.
- 2 MNXM1 + MNXM10 + MNXM164 => H2O + MNXM8 + MNXM577 in the cytosol_2. MNXR105209_c2_r, encoded by HLX44_RS16870.
- H2O + MNXM8 + MNXM577 => 2 MNXM1 + MNXM10 + MNXM164 in the cytosol_2. MNXR105209_c2, encoded by HLX44_RS16870.
- MNXM1 + MNXM10 + MNXM20 + MNXM37 => MNXM8 + 2 MNXM741173 in the cytosol_2. MNXR100289_c2_r, encoded by HLX44_RS14520 or HLX44_RS14515.
- MNXM3 + MNXM741173 + MNXM90886 => MNXM11 + MNXM728294 + MNXM731032 in the cytosol_2. MNXR145080_c2, encoded by HLX44_RS21295.
- MNXM741173 + MNXM1456 => MNXM20 + MNXM1482 in the cytosol_2. MNXR95852_c2, encoded by HLX44_RS01205 or HLX44_RS09370.
- H2O + MNXM1482 => MNXM9 + MNXM1281 in the cytosol_2. MNXR100642_c2, encoded by HLX44_RS08435.
- MNXM8 + MNXM1281 => MNXM1 + MNXM10 + MNXM735455 in the cytosol_2. MNXR147964_c2, encoded by HLX44_RS09380.
- MNXM1 + MNXM10 + MNXM729383 => MNXM8 + 2 MNXM490899 in the cytosol_2. MNXR100097_c2_r, encoded by HLX44_RS16950.
- 2 MNXM490899 + MNXM732925 => MNXM1 + MNXM726339 + MNXM738068 + MNXM729383 in the cytosol_2. MNXR146396_c2, no gene assigned.
- MNXM1 + MNXM738702 + MNXM735438 + MNXM733481 => H2O + MNXM5 + MNXM727308 in the cytosol_2. MNXR148671_c2, encoded by HLX44_RS15430 or HLX44_RS16625.
- MNXM5 + MNXM728567 => MNXM1 + MNXM738702 + MNXM728615 in the cytosol_2. MNXR152663_c2, encoded by HLX44_RS04150 or HLX44_RS04220 or HLX44_RS09055 or HLX44_RS14605 or HLX44_RS14965 or HLX44_RS15980 or HLX44_RS19720 or HLX44_RS07790.
- MNXM1 + MNXM1145 + MNXM2014 => MNXM1933 + MNXM399 + MNXM921 in the cytosol_2. MNXR108955_c2, encoded by HLX44_RS08680 and HLX44_RS13940 and HLX44_RS13940.
- H2O + 2 MNXM1 + MNXM1015 => MNXM13 + MNXM729302 + MNXM9987 in the cytosol_2. MNXR132730_c2, encoded by HLX44_RS06610 or HLX44_RS17120.
- MNXM23 + MNXM729302 + MNXM735173 => H2O + MNXM927 in the cytosol_2. MNXR96943_c2_r, encoded by HLX44_RS03490 or HLX44_RS03485 or HLX44_RS10335 or HLX44_RS18575.
- H2O + MNXM927 => MNXM23 + MNXM729302 + MNXM735173 in the cytosol_2. MNXR96943_c2, encoded by HLX44_RS03490 or HLX44_RS03485 or HLX44_RS10335 or HLX44_RS18575.
- MNXM23 + MNXM739946 => MNXM90136 in the cytosol_2. MNXR153319_c2_r, encoded by HLX44_RS09850.
- MNXM90136 => MNXM23 + MNXM739946 in the cytosol_2. MNXR153319_c2, encoded by HLX44_RS09850.
- MNXM23 + MNXM1705 => MNXM1103847 + MNXM256 in the cytosol_2. MNXR190694_c2_r, encoded by HLX44_RS05320 or HLX44_RS15130 and HLX44_RS09970 and HLX44_RS15135.
- MNXM1103847 => MNXM1638 in the cytosol_2. MNXR188297_c2, encoded by HLX44_RS15140.
- MNXM1638 => MNXM1103847 in the cytosol_2. MNXR188297_c2_r, encoded by HLX44_RS15140.
- MNXM1 + MNXM732866 + MNXM256 => MNXM13 + MNXM739354 in the cytosol_2. MNXR145675_c2, encoded by HLX44_RS18835 or HLX44_RS19975 and HLX44_RS18840.
- MNXM1024 + MNXM739354 => MNXM256 + MNXM740145 in the cytosol_2. MNXR142260_c2, encoded by HLX44_RS18835 or HLX44_RS19975 and HLX44_RS18840.
- MNXM1 + MNXM404 + MNXM256 => MNXM13 + MNXM739428 in the cytosol_2. MNXR145679_c2, encoded by HLX44_RS18835 or HLX44_RS19975 and HLX44_RS18840.
- MNXM1024 + MNXM739428 => MNXM256 + MNXM730790 in the cytosol_2. MNXR144603_c2, encoded by HLX44_RS18835 or HLX44_RS19975 and HLX44_RS18840.
- MNXM1 + MNXM1103447 + MNXM256 => MNXM13 + MNXM739352 in the cytosol_2. MNXR145677_c2, encoded by HLX44_RS18835 or HLX44_RS19975 and HLX44_RS18840.